Metabolic pathways - Vulpes vulpes (red fox) (part 6 of 15)
KEGG pathway vvp01100
Organism: Vulpes vulpes (red fox) (Eukaryotes > Animals > Mammals > Carnivora)
Genes are placed on KEGG's reference pathway by orthology. The organism may not use every step.

[Creatine pathway (module M00047, complete in this genome)]
1) L-Arginine <=> Guanidinoacetate. L-Arginine + Glycine <=> L-Ornithine + Guanidinoacetate (R00565, EC 2.1.4.1). Catalysed by glycine amidinotransferase: GATM (112920029).
2) Guanidinoacetate <=> Creatine. S-Adenosyl-L-methionine + Guanidinoacetate <=> S-Adenosyl-L-homocysteine + Creatine (R01883, EC 2.1.1.2). Catalysed by guanidinoacetate N-methyltransferase: GAMT (112935562).
3) Creatine <=> Phosphocreatine. ATP + Creatine <=> ADP + Phosphocreatine (R01881, EC 2.7.3.2). Catalysed by creatine kinase: CKMT2 (112919721), 112920005, CKB (112930290), 112935249; creatine kinase M-type: CKM (112931359).
4) Phosphocreatine <=> Creatinine. Phosphocreatine <=> Creatinine + Orthophosphate (R07420). Non-enzymatic.

[Conjugated bile acid biosynthesis, cholate => taurocholate/glycocholate (module M00106, complete in this genome)]
1) Cholic acid <=> Choloyl-CoA. ATP + Cholic acid + CoA <=> AMP + Diphosphate + Choloyl-CoA (R02794, EC 6.2.1.7). Catalysed by solute carrier family 27 (fatty acid transporter), member 5: SLC27A5 (112908791).
2) Choloyl-CoA <=> Taurocholate. Choloyl-CoA + Taurine <=> CoA + Taurocholate (R03720, EC 2.3.1.65). Catalysed by bile acid-CoA:amino acid N-acyltransferase: BAAT (112930766), 112930863.
3) From the product of step 1: Choloyl-CoA <=> Glycocholate. Choloyl-CoA + Glycine <=> CoA + Glycocholate (R03718, EC 2.3.1.65). Catalysed by bile acid-CoA:amino acid N-acyltransferase: BAAT, 112930863.

[Proline biosynthesis, glutamate => proline (module M00015, complete in this genome)]
1) L-Glutamate <=> L-Glutamyl 5-phosphate. ATP + L-Glutamate <=> ADP + L-Glutamyl 5-phosphate (R00239, EC 2.7.2.11). Catalysed by delta-1-pyrroline-5-carboxylate synthetase: ALDH18A1 (112914101).
2) L-Glutamyl 5-phosphate <=> L-Glutamate 5-semialdehyde. L-Glutamate 5-semialdehyde + Orthophosphate + NADP+ <=> L-Glutamyl 5-phosphate + NADPH + H+ (R03313, EC 1.2.1.41). Catalysed by delta-1-pyrroline-5-carboxylate synthetase: ALDH18A1.
3) L-Glutamate 5-semialdehyde <=> (S)-1-Pyrroline-5-carboxylate. L-Glutamate 5-semialdehyde <=> (S)-1-Pyrroline-5-carboxylate + H2O (R03314). Non-enzymatic.
4) (S)-1-Pyrroline-5-carboxylate <=> L-Proline. Reaction R01251 (PYCR3, PYCR1, PYCR2), as in step 3 of module M00972.

[Acylglycerol degradation (module M00098, complete in this genome)]
1) Triacylglycerol <=> 1,2-Diacyl-sn-glycerol. Triacylglycerol + H2O <=> 1,2-Diacyl-sn-glycerol + Fatty acid (R02250, EC 3.1.1.3). Catalysed by bile salt-stimulated lipase: CEL (112928007); patatin-like phospholipase domain-containing protein 3: PNPLA3 (112934000); pancreatic triacylglycerol lipase: PNLIP (112917878); pancreatic lipase-related protein 1: PNLIPRP1 (112917885); pancreatic lipase-related protein 2: 112917892; pancreatic lipase-related protein 3: PNLIPRP3 (112915006); gastric triacylglycerol lipase: LIPF (112931996); patatin-like phospholipase domain-containing protein 2: PNPLA2 (112924122); hepatic triacylglycerol lipase: LIPC (112920688); endothelial lipase: LIPG (112925251).
2) 1,2-Diacyl-sn-glycerol <=> 1-Acylglycerol. 1,2-Diacyl-sn-glycerol + H2O <=> 1-Acylglycerol + Fatty acid (R02687, EC 3.1.1.3). Catalysed by bile salt-stimulated lipase: CEL; patatin-like phospholipase domain-containing protein 3: PNPLA3; pancreatic triacylglycerol lipase: PNLIP; pancreatic lipase-related protein 1: PNLIPRP1; pancreatic lipase-related protein 2: 112917892; pancreatic lipase-related protein 3: PNLIPRP3; gastric triacylglycerol lipase: LIPF; patatin-like phospholipase domain-containing protein 2: PNPLA2; hepatic triacylglycerol lipase: LIPC; endothelial lipase: LIPG.
3) 1-Acylglycerol <=> Glycerol. 1-Acylglycerol + H2O <=> Glycerol + Fatty acid (R01351, EC 3.1.1.23). Catalysed by acylglycerol lipase: MGLL (112914482); abhydrolase domain-containing protein 16A: ABHD16A (112913603).

[Propanoyl-CoA metabolism, propanoyl-CoA => succinyl-CoA (module M00741, complete in this genome)]
1) Propanoyl-CoA <=> (S)-Methylmalonyl-CoA. ATP + Propanoyl-CoA + HCO3- <=> ADP + Orthophosphate + (S)-Methylmalonyl-CoA (R01859, EC 6.4.1.3). Catalysed by propionyl-CoA carboxylase alpha subunit: PCCA (112923807); propionyl-CoA carboxylase beta subunit: PCCB (112932523).
2) (S)-Methylmalonyl-CoA <=> (R)-Methylmalonyl-CoA. (R)-Methylmalonyl-CoA <=> (S)-Methylmalonyl-CoA (R02765, EC 5.1.99.1). Catalysed by methylmalonyl-CoA/ethylmalonyl-CoA epimerase: MCEE (112913007).
3) (R)-Methylmalonyl-CoA <=> Succinyl-CoA (R00833, EC 5.4.99.2). Catalysed by methylmalonyl-CoA mutase: MMUT (112914058).

[Betaine biosynthesis, choline => betaine (module M00555, complete in this genome)]
1) Choline <=> Betaine aldehyde. Choline + Acceptor <=> Betaine aldehyde + Reduced acceptor (R01025, EC 1.1.99.1). Catalysed by choline dehydrogenase: CHDH (112908630).
2) Betaine aldehyde <=> Betaine. Betaine aldehyde + NAD+ + H2O <=> Betaine + NADH + 2 H+ (R02565, EC 1.2.1.8). Catalysed by aldehyde dehydrogenase family 7 member A1: ALDH7A1. Alternatively: Betaine aldehyde + NADP+ + H2O <=> Betaine + NADPH + 2 H+ (R02566, EC 1.2.1.8). Catalysed by aldehyde dehydrogenase family 7 member A1: ALDH7A1.

[Glycosphingolipid biosynthesis, ganglio series, LacCer => GT3 (module M00069, complete in this genome)]
1) Lactosylceramide <=> GM3. CMP-N-acetylneuraminate + Lactosylceramide <=> CMP + GM3 (R05937, EC 2.4.3.9). Catalysed by lactosylceramide alpha-2,3-sialyltransferase (sialyltransferase 9): ST3GAL5 (112916669).
2) GM3 <=> GD3. CMP-N-acetylneuraminate + GM3 <=> CMP + GD3 (R05940, EC 2.4.3.8). Catalysed by alpha-N-acetylneuraminate alpha-2,8-sialyltransferase (sialyltransferase 8A): ST8SIA1 (112917220).
3) GD3 <=> GT3. CMP-N-acetylneuraminate + GD3 <=> CMP + GT3 (R05947, EC 2.4.3.8). Catalysed by alpha-N-acetyl-neuraminate alpha-2,8-sialyltransferase (sialyltransferase 8E): ST8SIA5 (112918850); alpha-N-acetylneuraminate alpha-2,8-sialyltransferase (sialyltransferase 8A): ST8SIA1.

[Phosphatidylcholine (PC) biosynthesis, choline => PC (module M00090, complete in this genome)]
1) Choline <=> Choline phosphate. ATP + Choline <=> ADP + Choline phosphate (R01021, EC 2.7.1.32). Catalysed by choline/ethanolamine kinase: CHKA (112924168), CHKB (112935812).
2) Choline phosphate <=> CDP-choline. CTP + Choline phosphate <=> Diphosphate + CDP-choline (R01890, EC 2.7.7.15). Catalysed by choline-phosphate cytidylyltransferase: PCYT1A (112913527), PCYT1B (112919097).
3) CDP-choline <=> Phosphatidylcholine. CDP-choline + 1,2-Diacyl-sn-glycerol <=> CMP + Phosphatidylcholine (R01321, EC 2.7.8.2). Catalysed by diacylglycerol cholinephosphotransferase: CHPT1 (112930674); choline/ethanolamine phosphotransferase: CEPT1 (112907235).

[Phosphatidylcholine (PC) biosynthesis, PE => PC (module M00091, complete in this genome)]
1) Phosphatidylethanolamine <=> Phosphatidyl-N-methylethanolamine. S-Adenosyl-L-methionine + Phosphatidylethanolamine <=> S-Adenosyl-L-homocysteine + Phosphatidyl-N-methylethanolamine (R02056, EC 2.1.1.17). Catalysed by phosphatidylethanolamine/phosphatidyl-N-methylethanolamine N-methyltransferase: PEMT (112924966).
2) Phosphatidyl-N-methylethanolamine <=> Phosphatidyl-N-dimethylethanolamine. S-Adenosyl-L-methionine + Phosphatidyl-N-methylethanolamine <=> S-Adenosyl-L-homocysteine + Phosphatidyl-N-dimethylethanolamine (R03424, EC 2.1.1.71). Catalysed by phosphatidylethanolamine/phosphatidyl-N-methylethanolamine N-methyltransferase: PEMT.
3) Phosphatidyl-N-dimethylethanolamine <=> Phosphatidylcholine. S-Adenosyl-L-methionine + Phosphatidyl-N-dimethylethanolamine <=> S-Adenosyl-L-homocysteine + Phosphatidylcholine (R01320, EC 2.1.1.71). Catalysed by phosphatidylethanolamine/phosphatidyl-N-methylethanolamine N-methyltransferase: PEMT.

[Phosphatidylethanolamine (PE) biosynthesis, ethanolamine => PE (module M00092, complete in this genome)]
1) Ethanolamine <=> Ethanolamine phosphate. ATP + Ethanolamine <=> ADP + Ethanolamine phosphate (R01468, EC 2.7.1.82). Catalysed by ethanolamine kinase: ETNK2 (112914401), ETNK1 (112917217); choline/ethanolamine kinase: CHKA, CHKB.
2) Ethanolamine phosphate <=> CDP-ethanolamine. CTP + Ethanolamine phosphate <=> Diphosphate + CDP-ethanolamine (R02038, EC 2.7.7.14). Catalysed by ethanolamine-phosphate cytidylyltransferase: PCYT2 (112920903).
3) CDP-ethanolamine <=> Phosphatidylethanolamine. CDP-ethanolamine + 1,2-Diacyl-sn-glycerol <=> CMP + Phosphatidylethanolamine (R02057, EC 2.7.8.1). Catalysed by ethanolaminephosphotransferase: SELENOI (112908544); choline/ethanolamine phosphotransferase: CEPT1.

[Glycogen biosynthesis, glucose-1P => glycogen/starch (module M00854, complete in this genome)]
1) D-Glucose 1-phosphate <=> UDP-glucose. Reaction R00289 (UGP2), as in step 1 of module M00129.
2) UDP-glucose <=> Amylose. UDP-glucose + Amylose <=> UDP + Amylose (R00292, EC 2.4.1.11). Catalysed by glycogen synthase: GYS2 (112917536), GYS1 (112931234); glycogenin: GYG2 (112908949), GYG1 (112932769).
3) From the substrate of step 1: D-Glucose 1-phosphate <=> ADP-glucose. Reaction R00948. No gene is listed for this step.
4) ADP-glucose <=> Amylose. Reaction R02421. No gene is listed for this step.
5) Amylose <=> Starch (R02110, EC 2.4.1.18). Catalysed by 1,4-alpha-glucan branching enzyme: GBE1 (112917648).

[Lipoic acid biosynthesis, animals and bacteria, octanoyl-ACP => dihydrolipoyl-H => dihydrolipoyl-E2 (module M00883, complete in this genome)]
1) Octanoyl-[acp] <=> [Glycine cleavage system H]-N6-octanoyl-L-lysine. Octanoyl-[acp] + Glycine cleavage system H <=> [Glycine cleavage system H]-N6-octanoyl-L-lysine + Acyl-carrier protein (R12428, EC 2.3.1.181). Catalysed by lipoyl(octanoyl) transferase 2: LIPT2 (112928650).
2) [Glycine cleavage system H]-N6-octanoyl-L-lysine <=> Dihydrolipoylprotein. [Glycine cleavage system H]-N6-octanoyl-L-lysine + [Fe-S] cluster scaffold protein carrying a [4Fe-4S]2+ cluster + 2 S-Adenosyl-L-methionine + 2 Reduced [2Fe-2S] ferredoxin + 8 H+ <=> Dihydrolipoylprotein + [Fe-S] cluster scaffold protein + 2 Hydrogen sulfide + 4 Fe2+ + 2 L-Methionine + 2 5'-Deoxyadenosine + 2 Oxidized [2Fe-2S] ferredoxin (R12424, EC 2.8.1.8). Catalysed by lipoyl synthase: LIAS (112919348).
3) Dihydrolipoylprotein <=> Enzyme N6-(dihydrolipoyl)lysine. Dihydrolipoylprotein + Lipoyl-carrier protein E2 <=> Glycine cleavage system H + Enzyme N6-(dihydrolipoyl)lysine (R12432, EC 2.3.1.204). Catalysed by lipoyltransferase 1: LIPT1 (112915167).

[Betaine metabolism, animals, betaine => glycine (module M00974, complete in this genome)]
1) Betaine <=> N,N-Dimethylglycine. Betaine + L-Homocysteine <=> N,N-Dimethylglycine + L-Methionine (R02821, EC 2.1.1.5). Catalysed by betaine-homocysteine S-methyltransferase: BHMT (112919588).
2) N,N-Dimethylglycine <=> Sarcosine. N,N-Dimethylglycine + Tetrahydrofolate + Electron-transferring flavoprotein <=> Sarcosine + 5,10-Methylenetetrahydrofolate + Reduced electron-transferring flavoprotein (R01565, EC 1.5.8.4). Catalysed by dimethylglycine dehydrogenase: DMGDH (112919589).
3) Sarcosine <=> Glycine. Sarcosine + Tetrahydrofolate + Electron-transferring flavoprotein <=> Glycine + 5,10-Methylenetetrahydrofolate + Reduced electron-transferring flavoprotein (R00611, EC 1.5.8.3). Catalysed by sarcosine dehydrogenase: SARDH (112935890).

[GDP-Man biosynthesis, Man => GDP-Man (module M01015, complete in this genome)]
1) D-Mannose <=> D-Mannose 6-phosphate. ATP + D-Mannose <=> ADP + D-Mannose 6-phosphate (R01326, EC 2.7.1.1). Catalysed by hexokinase: HK2, HKDC1, HK1, HK3.
2) D-Mannose 6-phosphate <=> D-Mannose 1-phosphate (R01818, EC 5.4.2.8). Catalysed by phosphomannomutase: PMM2 (112923303), PMM1 (112934083).
3) D-Mannose 1-phosphate <=> GDP-mannose. GTP + D-Mannose 1-phosphate <=> Diphosphate + GDP-mannose (R00885, EC 2.7.7.13). Catalysed by mannose-1-phosphate guanylyltransferase: GMPPB (112911432), GMPPA (112922514).

[GABA biosynthesis, eukaryotes, putrescine => GABA (module M00135, complete in this genome)]
1) Putrescine <=> N-Acetylputrescine. Reaction R01156. No gene is listed for this step.
2) N-Acetylputrescine <=> N4-Acetylaminobutanal. N-Acetylputrescine + H2O + Oxygen <=> N4-Acetylaminobutanal + Ammonia + Hydrogen peroxide (R04025, EC 1.4.3.4). Catalysed by monoamine oxidase: MAOA (112929992), MAOB (112929998).
3) N4-Acetylaminobutanal <=> 4-Acetamidobutanoate. N4-Acetylaminobutanal + NAD+ + H2O <=> 4-Acetamidobutanoate + NADH + H+ (R05050, EC 1.2.1.3). Catalysed by aldehyde dehydrogenase (NAD+): ALDH3A2 (112924938), ALDH1B1 (112930827), ALDH16A1 (112931252), ALDH2 (112935246); aldehyde dehydrogenase family 9 member A1: ALDH9A1 (112914316); aldehyde dehydrogenase family 7 member A1: ALDH7A1.
4) 4-Acetamidobutanoate <=> 4-Aminobutanoate. Reaction R01987. No gene is listed for this step.

[Lactosylceramide biosynthesis (module M00066, complete in this genome)]
1) N-Acylsphingosine <=> Glucosylceramide. UDP-glucose + N-Acylsphingosine <=> UDP + Glucosylceramide (R01497, EC 2.4.1.80). Catalysed by ceramide glucosyltransferase: UGCG (112923058).
2) Glucosylceramide <=> Lactosylceramide. Glucosylceramide + UDP-alpha-D-galactose <=> Lactosylceramide + UDP (R03354, EC 2.4.1.274). Catalysed by beta-1,4-galactosyltransferase 6: B4GALT6 (112918803); beta-1,4-galactosyltransferase 5: B4GALT5 (112931866).

[Glutathione biosynthesis, glutamate => glutathione (module M00118, complete in this genome)]
1) L-Glutamate <=> gamma-L-Glutamyl-L-cysteine. ATP + L-Glutamate + L-Cysteine <=> ADP + Orthophosphate + gamma-L-Glutamyl-L-cysteine (R00894, EC 6.3.2.2). Catalysed by glutamate---cysteine ligase catalytic subunit: GCLC (112914076); glutamate---cysteine ligase regulatory subunit: GCLM (112918440).
2) gamma-L-Glutamyl-L-cysteine <=> Glutathione. ATP + gamma-L-Glutamyl-L-cysteine + Glycine <=> ADP + Orthophosphate + Glutathione (R00497, EC 6.3.2.3). Catalysed by glutathione synthase: GSS (112928227).

[Cholecalciferol biosynthesis (module M00103, complete in this genome)]
1) 7-Dehydrocholesterol <=> Vitamin D3. 7-Dehydrocholesterol + hn <=> Vitamin D3 (R03311). Non-enzymatic.
2) Vitamin D3 <=> Calcidiol. Calcidiol + [Oxidized NADPH---hemoprotein reductase] + H2O <=> Vitamin D3 + [Reduced NADPH---hemoprotein reductase] + Oxygen (R03611, EC 1.14.14.24). Catalysed by vitamin D 25-hydroxylase: CYP2R1 (112927044).
3) Calcidiol <=> Calcitriol. Calcidiol + 2 Reduced adrenal ferredoxin + 2 H+ + Oxygen <=> Calcitriol + Oxidized adrenal ferredoxin + H2O (R03610, EC 1.14.15.18). Catalysed by calcidiol 1-monooxygenase (25-hydroxyvitamin D3 1alpha-hydroxylase): CYP27B1 (112922328).

[Sphingosine degradation (module M00100, complete in this genome)]
1) Sphingosine <=> Sphingosine 1-phosphate. Sphingosine + ATP <=> Sphingosine 1-phosphate + ADP (R01926, EC 2.7.1.91). Catalysed by sphingosine kinase: SPHK1 (112920827), SPHK2 (112931373).
2) Sphingosine 1-phosphate <=> Ethanolamine phosphate. Sphingosine 1-phosphate <=> Ethanolamine phosphate + Hexadecenal (R06516, EC 4.1.2.27). Catalysed by sphinganine-1-phosphate aldolase: SGPL1 (112924063).

[Glycosphingolipid biosynthesis, globo-series, LacCer => Gb4Cer (module M00068, complete in this genome)]
1) Lactosylceramide <=> Globotriaosylceramide. UDP-D-galactose + Lactosylceramide <=> UDP + Globotriaosylceramide (R05960, EC 2.4.1.228). Catalysed by lactosylceramide 4-alpha-galactosyltransferase: A4GALT (112934050).
2) Globotriaosylceramide <=> Globoside. UDP-N-acetyl-D-galactosamine + Globotriaosylceramide <=> UDP + Globoside (R05962, EC 2.4.1.79). Catalysed by galactosylgalactosylglucosylceramide beta-D-acetylgalactosaminyltransferase: B3GALNT1 (112933319).

[Glycosphingolipid biosynthesis, lacto-series, LacCer => Lc4Cer (module M00070, complete in this genome)]
1) Lactosylceramide <=> Lc3Cer. UDP-N-acetyl-D-glucosamine + Lactosylceramide <=> UDP + Lc3Cer (R05971, EC 2.4.1.206). Catalysed by beta-1,3-N-acetylglucosaminyltransferase 5: B3GNT5 (112926242).
2) Lc3Cer <=> Lc4Cer. UDP-D-galactose + Lc3Cer <=> UDP + Lc4Cer (R06006, EC 2.4.1.86). Catalysed by beta-1,3-galactosyltransferase 5: B3GALT5 (112910956); beta-1,3-galactosyltransferase 1: B3GALT1 (112916441); beta-1,3-galactosyltransferase 2: B3GALT2 (112914356).

[Glycogen degradation, glycogen => glucose-6P (module M00855, complete in this genome)]
1) Starch <=> D-Glucose 1-phosphate. Starch + Orthophosphate <=> Amylose + D-Glucose 1-phosphate (R02111, EC 2.4.1.1). Catalysed by glycogen phosphorylase: PYGL (112921440), PYGM (112924300), PYGB (112933248); glycogen debranching enzyme: AGL (112918465).
2) D-Glucose 1-phosphate <=> D-Glucose 6-phosphate (R08639, EC 5.4.2.2). Catalysed by phosphoglucomutase: PGM1 (112926066).

[GDP-L-Fuc biosynthesis, GDP-Man => GDP-L-Fuc (module M01016, complete in this genome)]
1) GDP-mannose <=> GDP-4-dehydro-6-deoxy-D-mannose. GDP-mannose <=> GDP-4-dehydro-6-deoxy-D-mannose + H2O (R00888, EC 4.2.1.47). Catalysed by GDPmannose 4,6-dehydratase: GMDS (112907413).
2) GDP-4-dehydro-6-deoxy-D-mannose <=> GDP-L-fucose. GDP-L-fucose + NADP+ <=> GDP-4-dehydro-6-deoxy-D-mannose + NADPH + H+ (R05692, EC 1.1.1.271). Catalysed by GDP-L-fucose synthase: GFUS (112911142).

[GDP-L-Fuc biosynthesis, L-Fuc => GDP-L-Fuc (module M01001, complete in this genome)]
1) L-Fucose <=> L-Fucose 1-phosphate. ATP + L-Fucose <=> ADP + L-Fucose 1-phosphate (R03161, EC 2.7.1.52). Catalysed by fucokinase: FCSK (112929501).
2) L-Fucose 1-phosphate <=> GDP-L-fucose. GTP + L-Fucose 1-phosphate <=> Diphosphate + GDP-L-fucose (R01951, EC 2.7.7.30). Catalysed by fucose-1-phosphate guanylyltransferase: FPGT (112934592).

[Bile acid biosynthesis, cholesterol => cholate/chenodeoxycholate (module M00104, partly present)]
1) Cholesterol <=> 7alpha-Hydroxycholesterol. Cholesterol + Oxygen + [Reduced NADPH---hemoprotein reductase] <=> 7alpha-Hydroxycholesterol + [Oxidized NADPH---hemoprotein reductase] + H2O (R01463, EC 1.14.14.23). Catalysed by cholesterol 7alpha-monooxygenase: CYP7A1 (112929610).
2) 7alpha-Hydroxycholesterol <=> 7alpha-Hydroxycholest-4-en-3-one. 7alpha-Hydroxycholesterol + NAD+ <=> 7alpha-Hydroxycholest-4-en-3-one + NADH + H+ (R04263, EC 1.1.1.181). Catalysed by cholest-5-ene-3beta,7alpha-diol 3beta-dehydrogenase: HSD3B7 (112929257).
3) 7alpha-Hydroxycholest-4-en-3-one <=> 4-Cholesten-7alpha,12alpha-diol-3-one. 7alpha-Hydroxycholest-4-en-3-one + [Reduced NADPH---hemoprotein reductase] + Oxygen <=> 4-Cholesten-7alpha,12alpha-diol-3-one + [Oxidized NADPH---hemoprotein reductase] + H2O (R04826, EC 1.14.14.139). Catalysed by sterol 12-alpha-hydroxylase: CYP8B1 (112921604).
4) 4-Cholesten-7alpha,12alpha-diol-3-one <=> 7alpha,12alpha-Dihydroxy-5beta-cholestan-3-one. 7alpha,12alpha-Dihydroxy-5beta-cholestan-3-one + NADP+ <=> 4-Cholesten-7alpha,12alpha-diol-3-one + NADPH + H+ (R04823, EC 1.3.1.3). Catalysed by 3-oxo-5-beta-steroid 4-dehydrogenase: AKR1D1 (112907014), 112912510.
5) 7alpha,12alpha-Dihydroxy-5beta-cholestan-3-one <=> 3alpha,7alpha,12alpha-Trihydroxy-5beta-cholestane. Reaction R04824 or R04825. No gene is listed for this step.
6) 3alpha,7alpha,12alpha-Trihydroxy-5beta-cholestane <=> 3alpha,7alpha,12alpha,26-Tetrahydroxy-5beta-cholestane. 3alpha,7alpha,12alpha-Trihydroxy-5beta-cholestane + Oxygen + 2 H+ + 2 Reduced adrenal ferredoxin <=> 3alpha,7alpha,12alpha,26-Tetrahydroxy-5beta-cholestane + H2O + 2 Oxidized adrenal ferredoxin (R04807, EC 1.14.15.15). Catalysed by cholestanetriol 26-monooxygenase: CYP27A1 (112922543).
7) 3alpha,7alpha,12alpha,26-Tetrahydroxy-5beta-cholestane <=> 3alpha,7alpha,12alpha-Trihydroxy-5beta-cholestan-26-al (R08759, EC 1.14.15.15). Catalysed by cholestanetriol 26-monooxygenase: CYP27A1.
8) 3alpha,7alpha,12alpha-Trihydroxy-5beta-cholestan-26-al <=> 3alpha,7alpha,12alpha-Trihydroxy-5beta-cholestanoate. 3alpha,7alpha,12alpha-Trihydroxy-5beta-cholestan-26-al + Oxygen + 2 H+ + 2 Reduced adrenal ferredoxin <=> 3alpha,7alpha,12alpha-Trihydroxy-5beta-cholestanoate + H2O + 2 Oxidized adrenal ferredoxin (R08761, EC 1.14.15.15). Catalysed by cholestanetriol 26-monooxygenase: CYP27A1.
9) 3alpha,7alpha,12alpha-Trihydroxy-5beta-cholestanoate <=> (25R)-3alpha,7alpha,12alpha-Trihydroxy-5beta-cholestan-26-oyl-CoA. 3alpha,7alpha,12alpha-Trihydroxy-5beta-cholestanoate + ATP + CoA <=> (25R)-3alpha,7alpha,12alpha-Trihydroxy-5beta-cholestan-26-oyl-CoA + AMP + Diphosphate (R08733, EC 6.2.1.7). Catalysed by solute carrier family 27 (fatty acid transporter), member 5: SLC27A5.
10) (25R)-3alpha,7alpha,12alpha-Trihydroxy-5beta-cholestan-26-oyl-CoA <=> (25S)-3alpha,7alpha,12alpha-Trihydroxy-5beta-cholestan-26-oyl-CoA (R08734, EC 5.1.99.4). Catalysed by alpha-methylacyl-CoA racemase: AMACR (112908598).
11) (25S)-3alpha,7alpha,12alpha-Trihydroxy-5beta-cholestan-26-oyl-CoA <=> (24E)-3alpha,7alpha,12alpha-Trihydroxy-5beta-cholest-24-enoyl-CoA. Reaction R08735 (ACOX2), as in step 1 of module M00862.
12) (24E)-3alpha,7alpha,12alpha-Trihydroxy-5beta-cholest-24-enoyl-CoA <=> (24R,25R)-3alpha,7alpha,12alpha,24-Tetrahydroxy-5beta-cholestanoyl-CoA. Reaction R04813 (HSD17B4), as in step 2 of module M00862.
13) (24R,25R)-3alpha,7alpha,12alpha,24-Tetrahydroxy-5beta-cholestanoyl-CoA <=> 3alpha,7alpha,12alpha-Trihydroxy-5beta-24-oxocholestanoyl-CoA. Reaction R04812 (HSD17B4), as in step 3 of module M00862.
14) 3alpha,7alpha,12alpha-Trihydroxy-5beta-24-oxocholestanoyl-CoA <=> Choloyl-CoA. Reaction R03719 (SCP2), as in step 4 of module M00862.
15) Choloyl-CoA <=> Cholic acid. Choloyl-CoA + H2O <=> Cholic acid + CoA (R07296, EC 3.1.2.27). Catalysed by bile acid-CoA:amino acid N-acyltransferase: BAAT, 112930863; acyl-CoA thioesterase 8: ACOT8 (112931856).
16) From the product of step 2: 7alpha-Hydroxycholest-4-en-3-one <=> 7alpha-Hydroxy-5beta-cholestan-3-one. 7alpha-Hydroxy-5beta-cholestan-3-one + NADP+ <=> 7alpha-Hydroxycholest-4-en-3-one + NADPH + H+ (R04817, EC 1.3.1.3). Catalysed by 3-oxo-5-beta-steroid 4-dehydrogenase: AKR1D1, 112912510.
17) 7alpha-Hydroxy-5beta-cholestan-3-one <=> 3alpha,7alpha-Dihydroxy-5beta-cholestane. Reaction R04818 or R04819. No gene is listed for this step.
18) 3alpha,7alpha-Dihydroxy-5beta-cholestane <=> 3alpha,7alpha,26-Trihydroxy-5beta-cholestane. 3alpha,7alpha-Dihydroxy-5beta-cholestane + Oxygen + 2 H+ + 2 Reduced adrenal ferredoxin <=> 3alpha,7alpha,26-Trihydroxy-5beta-cholestane + H2O + 2 Oxidized adrenal ferredoxin (R04806, EC 1.14.15.15). Catalysed by cholestanetriol 26-monooxygenase: CYP27A1.
19) 3alpha,7alpha,26-Trihydroxy-5beta-cholestane <=> 3alpha,7alpha-Dihydroxy-5beta-cholestan-26-al (R08758, EC 1.14.15.15). Catalysed by cholestanetriol 26-monooxygenase: CYP27A1.
20) 3alpha,7alpha-Dihydroxy-5beta-cholestan-26-al <=> 3alpha,7alpha-Dihydroxy-5beta-cholestanate. 3alpha,7alpha-Dihydroxy-5beta-cholestan-26-al + Oxygen + 2 H+ + 2 Reduced adrenal ferredoxin <=> 3alpha,7alpha-Dihydroxy-5beta-cholestanate + H2O + 2 Oxidized adrenal ferredoxin (R08760, EC 1.14.15.15). Catalysed by cholestanetriol 26-monooxygenase: CYP27A1.
21) 3alpha,7alpha-Dihydroxy-5beta-cholestanate <=> (25R)-3alpha,7alpha-Dihydroxy-5beta-cholestanoyl-CoA. 3alpha,7alpha-Dihydroxy-5beta-cholestanate + ATP + CoA <=> (25R)-3alpha,7alpha-Dihydroxy-5beta-cholestanoyl-CoA + AMP + Diphosphate (R08738, EC 6.2.1.7). Catalysed by solute carrier family 27 (fatty acid transporter), member 5: SLC27A5.
22) (25R)-3alpha,7alpha-Dihydroxy-5beta-cholestanoyl-CoA <=> (25S)-3alpha,7alpha-Dihydroxy-5beta-cholestanoyl-CoA (R08739, EC 5.1.99.4). Catalysed by alpha-methylacyl-CoA racemase: AMACR.
23) (25S)-3alpha,7alpha-Dihydroxy-5beta-cholestanoyl-CoA <=> (24E)-3alpha,7alpha-Dihydroxy-5beta-cholest-24-enoyl-CoA. Reaction R08740 (ACOX2), as in step 5 of module M00862.
24) (24E)-3alpha,7alpha-Dihydroxy-5beta-cholest-24-enoyl-CoA <=> (24R,25R)-3alpha,7alpha,24-Trihydroxy-5beta-cholestanoyl-CoA. Reaction R04809 (HSD17B4), as in step 6 of module M00862.
25) (24R,25R)-3alpha,7alpha,24-Trihydroxy-5beta-cholestanoyl-CoA <=> 3alpha,7alpha-Dihydroxy-5beta-24-oxocholestanoyl-CoA. Reaction R04810 (HSD17B4), as in step 7 of module M00862.
26) 3alpha,7alpha-Dihydroxy-5beta-24-oxocholestanoyl-CoA <=> Chenodeoxycholoyl-CoA. Reaction R04811 (SCP2), as in step 8 of module M00862.
27) Chenodeoxycholoyl-CoA <=> Chenodeoxycholate. Chenodeoxycholate + CoA <=> Chenodeoxycholoyl-CoA + H2O (R03974, EC 3.1.2.27). Catalysed by bile acid-CoA:amino acid N-acyltransferase: BAAT, 112930863; acyl-CoA thioesterase 8: ACOT8.

[Photorespiration (module M00532, partly present)]
1) D-Ribulose 1,5-bisphosphate <=> 2-Phosphoglycolate + 3-Phospho-D-glycerate. Reaction R03140. No gene is listed for this step.
2) 2-Phosphoglycolate <=> Glycolate. 2-Phosphoglycolate + H2O <=> Glycolate + Orthophosphate (R01334, EC 3.1.3.18). Catalysed by phosphoglycolate phosphatase: PGP (112909007).
3) Glycolate + Oxygen <=> Glyoxylate + Hydrogen peroxide (R00475, EC 1.1.3.15). Catalysed by (S)-2-hydroxy-acid oxidase: HAO2 (112916788), HAO1 (112930066).
4) Hydrogen peroxide => Oxygen. 2 Hydrogen peroxide <=> Oxygen + 2 H2O (R00009, EC 1.11.1.6). Catalysed by catalase: CAT (112930501).
5) From the product of step 3: Glyoxylate + L-Glutamate <=> 2-Oxoglutarate + Glycine. Glycine + 2-Oxoglutarate <=> Glyoxylate + L-Glutamate (R00372, EC 2.6.1.44). Catalysed by alanine-glyoxylate transaminase / (R)-3-amino-2-methylpropionate-pyruvate transaminase: AGXT2 (112908610); alanine-glyoxylate transaminase / serine-glyoxylate transaminase / serine-pyruvate transaminase: AGXT (112911269).
  Alternative to step 5: Glyoxylate <=> Glycine. L-Alanine + Glyoxylate <=> Pyruvate + Glycine (R00369, EC 2.6.1.44). Catalysed by alanine-glyoxylate transaminase / (R)-3-amino-2-methylpropionate-pyruvate transaminase: AGXT2; alanine-glyoxylate transaminase / serine-glyoxylate transaminase / serine-pyruvate transaminase: AGXT.
6) Glycine <=> L-Serine. Reaction R00945 (SHMT2, SHMT1), as in step 1 of module M00141.
7) L-Serine + Glyoxylate <=> Hydroxypyruvate + Glycine (R00588, EC 2.6.1.45). Catalysed by alanine-glyoxylate transaminase / serine-glyoxylate transaminase / serine-pyruvate transaminase: AGXT.
8) Hydroxypyruvate <=> D-Glycerate. D-Glycerate + NAD+ <=> Hydroxypyruvate + NADH + H+ (R01388, EC 1.1.1.81). Catalysed by glyoxylate/hydroxypyruvate reductase: GRHPR (112930803). Alternatively: D-Glycerate + NADP+ <=> Hydroxypyruvate + NADPH + H+ (R01392, EC 1.1.1.79, 1.1.1.81). Catalysed by glyoxylate/hydroxypyruvate reductase: GRHPR.
9) D-Glycerate <=> 3-Phospho-D-glycerate. Reaction R01514. No gene is listed for this step.
10) From the product of step 7: Glycine <=> Ammonia. Reaction R01221 (GLDC, DLD, AMT, GCSH, 112915173), as in step 4 of module M00621.

[Tetrahydrofolate biosynthesis, GTP => THF (module M00126, partly present)]
1) GTP <=> Formamidopyrimidine nucleoside triphosphate. Reaction R00428 (GCH1), as in step 1 of module M00842.
2) Formamidopyrimidine nucleoside triphosphate <=> 2,5-Diaminopyrimidine nucleoside triphosphate. Reaction R05046 (GCH1), as in step 2 of module M00842.
3) 2,5-Diaminopyrimidine nucleoside triphosphate <=> 2,5-Diamino-6-(5'-triphosphoryl-3',4'-trihydroxy-2'-oxopentyl)-amino-4-oxopyrimidine. Reaction R05048 (GCH1), as in step 3 of module M00842.
4) 2,5-Diamino-6-(5'-triphosphoryl-3',4'-trihydroxy-2'-oxopentyl)-amino-4-oxopyrimidine <=> 7,8-Dihydroneopterin 3'-triphosphate. Reaction R04639 (GCH1), as in step 4 of module M00842.
5) 7,8-Dihydroneopterin 3'-triphosphate <=> Dihydroneopterin phosphate. Reaction R04638. No gene is listed for this step.
6) Dihydroneopterin phosphate <=> 7,8-Dihydroneopterin. Reaction R04621. No gene is listed for this step.
  Alternative to steps 5-6: 7,8-Dihydroneopterin 3'-triphosphate <=> 7,8-Dihydroneopterin. 7,8-Dihydroneopterin 3'-triphosphate + 3 H2O <=> 7,8-Dihydroneopterin + 3 Orthophosphate (R04620, EC 3.1.3.1). Catalysed by alkaline phosphatase: ALPI (112925455), ALPL (112929839).
7) 7,8-Dihydroneopterin <=> 6-(Hydroxymethyl)-7,8-dihydropterin. Reaction R03504. No gene is listed for this step.
8) 6-(Hydroxymethyl)-7,8-dihydropterin <=> 6-Hydroxymethyl-7,8-dihydropterin diphosphate. Reaction R03503. No gene is listed for this step.
9) From the product of step 7: 6-(Hydroxymethyl)-7,8-dihydropterin <=> Dihydropteroate. Reaction R03066. No gene is listed for this step.
10) From the product of step 8: 6-Hydroxymethyl-7,8-dihydropterin diphosphate <=> Dihydropteroate. Reaction R03067. No gene is listed for this step.
11) Dihydropteroate <=> Dihydrofolate. ATP + Dihydropteroate + L-Glutamate <=> ADP + Orthophosphate + Dihydrofolate (R02237, EC 6.3.2.17). Catalysed by folylpolyglutamate synthase: FPGS (112927912).
12) Dihydrofolate <=> Tetrahydrofolate. Tetrahydrofolate + NAD+ <=> Dihydrofolate + NADH + H+ (R00936, EC 1.5.1.3). Catalysed by dihydrofolate reductase: DHFR (112919725). Alternatively: Tetrahydrofolate + NADP+ <=> Dihydrofolate + NADPH + H+ (R00939, EC 1.5.1.3). Catalysed by dihydrofolate reductase: DHFR.

[De novo pyrimidine biosynthesis, glutamine (+ PRPP) => UMP (module M00051, partly present)]
1) L-Glutamine <=> Carbamoyl phosphate. 2 ATP + L-Glutamine + HCO3- + H2O <=> 2 ADP + Orthophosphate + L-Glutamate + Carbamoyl phosphate (R00575, EC 6.3.5.5). Catalysed by carbamoyl-phosphate synthase / aspartate carbamoyltransferase / dihydroorotase: CAD (112908478).
